MJR8396C (wtscott31/megasphaera-mjr8396c-gem): pyrimidine deoxyribonucleotides de novo biosynthesis II
Organism: an organism or community that the file does not name
23 reactions and 5 genes.

reaction | equation | compartment | EC | gene rule | PMID
rxn00076_c0: NAD+ phosphohydrolase | H2O + NAD => 2 H+ + AMP + Nicotinamide ribonucleotide | cytosol | 3.6.1.23, 3.6.1.9 | KQ958206_1_115 | -
rxn00121_c0: FAD nucleotidohydrolase | H2O + FAD => 2 H+ + AMP + FMN | cytosol | 3.6.1.23, 3.6.1.9 | KQ958206_1_115 | -
rxn11007_c0: TMDSf | 5-10-Methylenetetrahydrofolate + dUMP + FMNH2 <=> H+ + FMN + Tetrahydrofolate + dTMP | cytosol | 2.1.1.45 | KQ958203_1_29 | -
rxn00212_c0: UDP-glucose glucophosphohydrolase | H2O + UDP-glucose => 2 H+ + UMP + Glucose-1-phosphate | cytosol | 3.6.1.23, 3.6.1.9 | KQ958206_1_115 | -
rxn00301_c0: GTP diphosphohydrolase (diphosphate-forming) | H2O + GTP => PPi + 2 H+ + GMP | cytosol | 3.6.1.23, 3.6.1.9 | KQ958206_1_115 | -
rxn00359_c0: 3'-phosphoadenylyl-sulfate sulfohydrolase | H2O + 3-phosphoadenylylsulfate => 2 H+ + Adenosine 3-5-bisphosphate + Sulfate | cytosol | 3.6.1.23, 3.6.1.9 | KQ958206_1_115 | -
rxn00463_c0: Uridine triphosphate pyrophosphohydrolase | H2O + UTP => PPi + 2 H+ + UMP | cytosol | 3.6.1.23, 3.6.1.9 | KQ958206_1_115 | -
rxn00514_c0: Inosine 5'-triphosphate pyrophosphohydrolase | H2O + ITP => PPi + 2 H+ + IMP | cytosol | 3.6.1.23, 3.6.1.9 | KQ958206_1_115 | -
rxn01962_c0: XTP pyrophosphohydrolase | H2O + XTP => PPi + 2 H+ + XMP | cytosol | 3.6.1.23, 3.6.1.9 | KQ958206_1_115 | -
rxn02154_c0: Deamino-NAD+ nucleotidohydrolase | H2O + Deamido-NAD => 2 H+ + AMP + Nicotinate ribonucleotide | cytosol | 3.6.1.23, 3.6.1.9 | KQ958206_1_115 | -
rxn02176_c0: Dephospho-CoA nucleotidohydrolase | H2O + Dephospho-CoA => 2 H+ + AMP + Phosphopantetheine | cytosol | 3.6.1.23, 3.6.1.9 | KQ958206_1_115 | -
rxn02518_c0: 2'-Deoxyinosine-5'-triphosphate pyrophosphohydrolase | H2O + dITP => PPi + 2 H+ + dIMP | cytosol | 3.6.1.23, 3.6.1.9 | KQ958206_1_115 | -
rxn05763_c0: Dinucleotide nucleotidohydrolase | H2O + Dinucleotide => 2 Mononucleotide | cytosol | 3.6.1.23, 3.6.1.9 | KQ958206_1_115 | -
rxn06630_c0: ATP:deoxynucleoside-phosphate phosphotransferase | ATP + Deoxynucleoside phosphate <=> ADP + Deoxynucleoside diphosphate | cytosol | 2.7.4.25, 2.7.4.14, 2.7.4.13 | KQ958179_1_70 | -
rxn11771_c0: inosine triphosphate pyrophosphatase | H2O + 6-Thioinosine-5'-triphosphate => PPi + H+ + 6-Thioinosine 5'-monophosphate | cytosol | 3.6.1.23, 3.6.1.9 | KQ958206_1_115 | -
rxn90013_c0: Anaerobic Adenosine desoxribonucleotide-triphosphate reductase | H+ + ATP + Formate => H2O + CO2 + dATP | cytosol | 1.1.98.6 | KQ958181_1_9 | -
rxn90014_c0: Anaerobic Cytosine desoxribonucleotide-triphosphate reductase | H+ + Formate + CTP => H2O + CO2 + dCTP | cytosol | 1.1.98.6 | KQ958181_1_9 | -
rxn90015_c0: Anaerobic Guanine desoxribonucleotide-triphosphate reductase | H+ + Formate + GTP => H2O + CO2 + dGTP | cytosol | 1.1.98.6 | KQ958181_1_9 | -
rxn01351_c0: 2'-Deoxyguanosine 5'-triphosphate diphosphohydrolase | H2O + dGTP => PPi + 2 H+ + dGMP | cytosol | 3.6.1.23, 3.6.1.9 | KQ958206_1_115 | -
rxn01509_c0: ATP:(d)GMP phosphotransferase | H+ + ATP + dGMP <=> ADP + dGDP | cytosol | 2.7.4.8 | KQ958206_1_134 | -
rxn90016_c0: Anaerobic Uridine desoxribonucleotide-triphosphate reductase | H+ + Formate + UTP => H2O + CO2 + dUTP | cytosol | 1.1.98.6 | KQ958181_1_9 | -
rxn01519_c0: dUTP nucleotidohydrolase | H2O + dUTP => PPi + 2 H+ + dUMP | cytosol | 3.6.1.23, 3.6.1.9 | KQ958206_1_115 | -
rxn01520_c0: 5,10-Methylenetetrahydrofolate:dUMP C-methyltransferase | 5-10-Methylenetetrahydrofolate + dUMP => Dihydrofolate + dTMP | cytosol | 2.1.1.45 | KQ958203_1_29 | -

Genes: KQ958206_1_115, KQ958206_1_134, KQ958203_1_29, KQ958179_1_70, KQ958181_1_9